AGORA2 Acinetobacter baumannii ABNIH11: Vitamin B6 metabolism
Organism: Acinetobacter baumannii ABNIH11
10 reactions and 9 genes.

- D-Erythrose 4-phosphate + Water + Nicotinamide adenine dinucleotide <=> 4-Phospho-D-erythronate + 2 proton + Nicotinamide adenine dinucleotide - reduced in the cytosol. Erythrose 4-phosphate dehydrogenase (EC 1.2.1.72), encoded by 1094475.3.1260.peg. MetaNetX MNXR1822.
- 4-Phospho-D-erythronate + Nicotinamide adenine dinucleotide <=> proton + Nicotinamide adenine dinucleotide - reduced + 2-Oxo-3-hydroxy-4-phosphobutanoate in the cytosol. Erythronate 4-phosphate (4per) dehydrogenase (EC 1.1.1.290), encoded by 1094475.3.2060_3.peg. MetaNetX MNXR4160.
- L-glutamate + 2-Oxo-3-hydroxy-4-phosphobutanoate <=> 2-Oxoglutarate + O-Phospho-4-hydroxy-L-threonine in the cytosol. O-Phospho-4-hydroxy-L-threonine:2-oxoglutarate aminotransferase (EC 2.6.1.52), encoded by 1094475.3.704.peg. MetaNetX MNXR32039.
- Water + O-Phospho-4-hydroxy-L-threonine => 4-Hydroxy-L-threonine + hydrogenphosphate in the cytosol. 4-Hydroxy-L-threonine synthase (EC 4.2.3.1), encoded by ABNIH11_RS21430. MetaNetX MNXR239.
- Nicotinamide adenine dinucleotide + O-Phospho-4-hydroxy-L-threonine <=> 2-Amino-3-oxo-4-phosphonooxybutyrate + proton + Nicotinamide adenine dinucleotide - reduced in the cytosol. NAD-dependent threonine 4-phosphate dehydrogenase (EC 1.1.1.262), encoded by 1094475.3.3615_6.peg. MetaNetX MNXR85368.
- 3-Amino-2-oxopropyl phosphate + 1-deoxy-D-xylulose 5-phosphate => 2 Water + proton + Pyridoxine 5-phosphate + hydrogenphosphate in the cytosol. pyridoxine 5-phosphate synthase (EC 2.6.99.2), encoded by 1094475.3.2729.peg. MetaNetX MNXR8716.
- O2 + Pyridoxine 5-phosphate => Hydrogen peroxide + Pyridoxal 5-phosphate in the cytosol. Pyridoxine 5-Phosphate Oxidase (EC 1.4.3.5), encoded by 1094475.3.255.peg. MetaNetX MNXR4138.
- Nicotinamide adenine dinucleotide + Pyridoxine 5-phosphate => proton + Nicotinamide adenine dinucleotide - reduced + Pyridoxal 5-phosphate in the cytosol. pyridoxine 5-phosphate oxidase (anaerboic (EC 1.4.3.5), no gene assigned.
- Glyceraldehyde 3-phosphate + L-glutamine + D-ribulose 5-phosphate(2-) => L-glutamate + 3 Water + proton + hydrogenphosphate + Pyridoxal 5-phosphate in the cytosol. Pyridoxine biosynthesis glutamine amidotransferase (EC 2.4.2.-), encoded by ABNIH11_RS37740. MetaNetX MNXR79873.
- Water + O2 + Pyridoxamine 5-phosphate => Hydrogen peroxide + Ammonium + Pyridoxal 5-phosphate in the cytosol. Pyridoxamine 5-Phosphate Oxidase (EC 1.4.3.5), encoded by ABNIH11_RS21975. MetaNetX MNXR84084.

Genes: ABNIH11_RS21430, 1094475.3.1260.peg, 1094475.3.704.peg, 1094475.3.255.peg, 1094475.3.2729.peg, 1094475.3.2060_3.peg, 1094475.3.3615_6.peg, ABNIH11_RS37740, ABNIH11_RS21975